AGORA2 Salmonella enterica subsp enterica serovar Enteritidis str 08 0627: Reactions with no subsystem
Organism: Salmonella enterica subsp enterica serovar Enteritidis str 08 0627
31 reactions and 17 genes.

reaction | equation | compartment | EC | gene rule | PMID
ATPS4pp: ATP synthase (four protons for one ATP), periplasmatic | ADP [cytosol] + 4 H+ [periplasm] + phosphate [cytosol] -> ATP [cytosol] + H2O [cytosol] + 3 H+ [cytosol] | several | - | - | -
CYTBDpp: cytochrome oxidase bd (ubiquinol-8: 2 protons), periplasmatic | 2 H+ [cytosol] + 0.5 O2 [cytosol] + Ubiquinol-8 [cytosol] -> H2O [cytosol] + 2 H+ [periplasm] + Ubiquinone-8 [cytosol] | several | - | - | -
FDH2pp: formate dehydrogenase (quinone-8: 2 protons), periplasmatic | Formate [cytosol] + 3 H+ [cytosol] + Ubiquinone-8 [cytosol] -> CO2 [cytosol] + 2 H+ [periplasm] + Ubiquinol-8 [cytosol] | several | - | - | -
FRDO: frdo | Reduced ferredoxin + NADP+ -> Oxidized ferredoxin + H+ + NADPH | cytosol | 1.18.1.2 | YS7_RS0116605 | -
HYD1pp: hydrogenase (ubiquinone-8: 2 protons), periplasmatic | Hydrogen [cytosol] + 2 H+ [cytosol] + Ubiquinone-8 [cytosol] -> 2 H+ [periplasm] + Ubiquinol-8 [cytosol] | several | - | - | -
NADH5: NADH dehydrogenase (ubiquinone-8 ) | H+ + NADH + Ubiquinone-8 -> NAD+ + Ubiquinol-8 | cytosol | 1.6.5.3 | YS7_RS0102450 | -
NADH6pp: NADH dehydrogenase (ubiquinone-8 & 3.5 protons), periplasmatic | 4.5 H+ [cytosol] + NADH [cytosol] + Ubiquinone-8 [cytosol] -> 3.5 H+ [periplasm] + NAD+ [cytosol] + Ubiquinol-8 [cytosol] | several | - | - | -
NO3R1pp: Nitrate reductase (Ubiquinol-8), periplasmatic | 2 H+ [cytosol] + Nitrate [cytosol] + Ubiquinol-8 [cytosol] -> H2O [cytosol] + 2 H+ [periplasm] + Nitrite [cytosol] + Ubiquinone-8 [cytosol] | several | - | - | -
NTRIR2x: nitrite Reductase (NADH) | 5 H+ + 3 NADH + Nitrite -> 2 H2O + 3 NAD+ + Ammonium | cytosol | 1.7.1.15 | 1182761.3.1268_51.peg | -
NTRIR2y: Nitrite reductase (NADP) | 5 H+ + 3 NADPH + Nitrite -> 2 H2O + 3 NADP+ + Ammonium | cytosol | 1.7.1.4 | 1182761.3.1268_51.peg | -
NTRIR5: Cytochrome c nitrite reductase | 6 Ferricytochrome c + 2 H2O + Ammonium <-> 6 Ferrocytochrome C + 8 H+ + Nitrite | cytosol | 1.7.2.2 | YS7_RS0114225 | -
NO3rPuqpp: Respiratory nitrate reductase, periplasmic (Ubiquinol), periplasmatic | Nitrate [periplasm] + Ubiquinol-8 [cytosol] -> H2O [periplasm] + Nitrite [periplasm] + Ubiquinone-8 [cytosol] | several | - | - | -
NO2rPmqpp: Ammonia-forming cytochrome c nitrite reductase, periplasmic (Menaquinol), periplasmatic | 2 H+ [periplasm] + 3 Menaquinol 8 [cytosol] + Nitrite [periplasm] -> 2 H2O [periplasm] + 3 Menaquinone 8 [cytosol] + Ammonium [periplasm] | several | - | - | -
HYD2pp: Hydrogenase (menaquinone8: 2 protons), periplasmatic | Hydrogen [cytosol] + 2 H+ [cytosol] + Menaquinone 8 [cytosol] -> 2 H+ [periplasm] + Menaquinol 8 [cytosol] | several | - | - | -
CYOmqpp: Cytochrome oxidase, proton pump (Menaquinol), periplasmatic | 4 H+ [cytosol] + Menaquinol 8 [cytosol] + 0.5 O2 [cytosol] -> H2O [cytosol] + 4 H+ [periplasm] + Menaquinone 8 [cytosol] | several | - | - | -
NADH10: NADH dehydrogenase (menaquinone-8 & 0 protons) | H+ + Menaquinone 8 + NADH -> Menaquinol 8 + NAD+ | cytosol | 1.6.5.3 | YS7_RS0102450 | -
CYTBD2pp: cytochrome oxidase bd (menaquinol-8: 2 protons), periplasmatic | 2 H+ [cytosol] + Menaquinol 8 [cytosol] + 0.5 O2 [cytosol] -> H2O [cytosol] + 2 H+ [periplasm] + Menaquinone 8 [cytosol] | several | - | - | -
bio1 | 0.0030965 10-Formyltetrahydrofolate + 0.0030965 2-Demethylmenaquinone 8 + 0.0030965 5-Methyltetrahydrofolate + 0.0030965 acyl carrier protein + 0.025011 Peptidoglycan polymer (n subunits) + 0.0030965 Adenosylcobalamin + 0.42793 L-alanine + 0.0030965 S-Adenosyl-L-methionine + 0.2467 L-arginine + 0.20083 L-asparagine + 0.20083 L-aspartate + 40.1102 ATP + 0.0030965 calcium(2+) + 0.0030965 Chloride + 0.010648 cardiolipin (tetraoctadecanoyl, n-C18:0) + 0.010648 cardiolipin (14-methyl-hexadecanoyl, anteiso-C17) + 0.010648 cardiolipin (15-methyl-hexadecanoyl, iso-C17) + 0.0030965 CoA + 0.0030965 Co2+ + 0.025011 core oligosaccharide lipid A + 0.084104 CTP + 0.0030965 Cu2+ + 0.076147 L-cysteine + 0.015348 dATP + 0.016693 dCTP + 0.016693 dGTP + DNA replication + 0.02504 dTDP-L-rhamnose + 0.015348 dTTP + 0.0030965 FAD + 0.0030965 Fe2+ + 0.0030965 Fe3+ + 0.21909 L-glutamine + 0.21909 L-glutamate + 0.50987 Glycine + 0.0030965 Reduced glutathione + 0.13541 GTP + 35.5403 H2O + 0.079264 L-histidine + 0.2418 L-isoleucine + 0.0030965 potassium + 0.02504 KDO(2)-lipid IV(A) with laurate + 0.37539 L-leucine + 0.28544 L-lysine + 0.1278 L-methionine + 0.0030965 magnesium + 0.0030965 Mn2+ + 0.0030965 Menaquinone 8 + 0.0030965 NAD+ + 0.0030965 NADP+ + 0.010648 phosphatidylethanolamine (dioctadecanoyl, n-C18:0) + 0.010648 Phosphatidylethanolamine (14-methyl-hexadecanoyl, anteiso-C17) + 0.010648 Phosphatidylethanolamine (15-methyl-hexadecanoyl, iso-C17) + 0.010648 Phosphatidylglycerol (dioctadecanoyl, n-C18:0) + 0.010648 Phosphatidylglycerol (14-methyl-hexadecanoyl, anteiso-C17) + 0.010648 Phosphatidylglycerol (15-methyl-hexadecanoyl, iso-C17) + 0.15452 L-phenylalanine + 0.0030965 Protoheme + 0.18435 L-proline + Protein biosynthesis + 0.0030965 Putrescine + 0.0030965 Pyridoxal 5-phosphate + 0.0030965 Ubiquinone-8 + 0.0030965 Riboflavin + RNA transcription + 0.17946 L-serine + 0.0030965 Siroheme + 0.0030965 sulfate + 0.0030965 Spermidine + 0.0030965 5,6,7,8-Tetrahydrofolate + 0.0030965 Thiamine diphosphate + 0.21107 L-threonine + 0.047202 L-tryptophan + 0.12068 L-tyrosine + 0.025011 Undecaprenyl diphosphate + 0.090832 UTP + 0.35223 L-valine + 0.0030965 Zinc -> 0.025011 Peptidoglycan polymer (n-1 subunits) + 40 ADP + 0.0030965 apoprotein + Produced biomass + 0.0030965 Cobinamide + 0.0030965 5,6-Dimethylbenzimidazole + 40 H+ + 39.9969 phosphate + 0.4846 Diphosphate | cytosol | - | - | -
DMSOR1: Dimethyl sulfoxide reductase (Menaquinol 8) | Dimethyl sulfoxide + Menaquinol 8 -> Dimethyl sulfide + H2O + Menaquinone 8 | cytosol | 1.8.5.3 | (YS7_RS0114060 or YS7_RS0122530) and (YS7_RS0122525 or YS7_RS0107330) and (YS7_RS0114055 or YS7_RS0107320 or YS7_RS0122535) | -
DMSORmqpp: Dimethyl sulfoxide reductase (Menaquinol), periplasmatic | Dimethyl sulfoxide [periplasm] + Menaquinol 8 [cytosol] -> Dimethyl sulfide [periplasm] + H2O [periplasm] + Menaquinone 8 [cytosol] | several | - | - | -
NO3R2pp: Nitrate reductase (Menaquinol-8), periplasmatic | 2 H+ [cytosol] + Menaquinol 8 [cytosol] + Nitrate [cytosol] -> H2O [cytosol] + 2 H+ [periplasm] + Menaquinone 8 [cytosol] + Nitrite [cytosol] | several | - | - | -
NO3rPmqpp: Respiratory nitrate reductase, periplasmic (Menaquinol), periplasmatic | Menaquinol 8 [cytosol] + Nitrate [periplasm] -> H2O [periplasm] + Menaquinone 8 [cytosol] + Nitrite [periplasm] | several | - | - | -
NO2rPuqpp: Ammonia-forming cytochrome c nitrite reductase, periplasmic (Ubiquinol), periplasmatic | 2 H+ [periplasm] + Nitrite [periplasm] + 3 Ubiquinol-8 [cytosol] -> 2 H2O [periplasm] + Ammonium [periplasm] + 3 Ubiquinone-8 [cytosol] | several | - | - | -
TMAOR1: Trimethylamine N-oxide reductase (menaquinol 8) | H+ + Menaquinol 8 + Trimethylamine N-oxide -> H2O + Menaquinone 8 + trimethylamine | cytosol | 1.6.6.9 | (YS7_RS0122525 or YS7_RS0107330) and (YS7_RS0114060 or YS7_RS0122530) and (YS7_RS0107320 or YS7_RS0122535 or YS7_RS0114055) | -
TMAOR1epp: Trimethylamine N-oxide reductase menaquinol 8 (extracellular) irreversible, periplasmatic | H+ [periplasm] + Menaquinol 8 [cytosol] + Trimethylamine N-oxide [periplasm] -> H2O [periplasm] + Menaquinone 8 [cytosol] + trimethylamine [periplasm] | several | - | - | -
TMAOR2epp: Trimethylamine N-oxide reductase demethylmenaquinol 8 (extracellular), periplasmatic | 2-Demethylmenaquinol 8 [cytosol] + H+ [periplasm] + Trimethylamine N-oxide [periplasm] <-> 2-Demethylmenaquinone 8 [cytosol] + H2O [periplasm] + trimethylamine [periplasm] | several | - | - | -
HYD3: Hydrogenase (Demethylmenaquinone-8: 2 protons) | 2-Demethylmenaquinone 8 + Hydrogen -> 2-Demethylmenaquinol 8 | cytosol | 1.12.99.6 | (YS7_RS0100695 or YS7_RS0112455 or YS7_RS0109170) and (YS7_RS0109185 or YS7_RS0100690 or YS7_RS0112450) | -
DMSOR2: Dimethyl sulfoxide reductase (Demethylmenaquinol 8) | 2-Demethylmenaquinol 8 + Dimethyl sulfoxide -> 2-Demethylmenaquinone 8 + Dimethyl sulfide + H2O | cytosol | 1.8.5.3 | (YS7_RS0114060 or YS7_RS0122530) and (YS7_RS0107330 or YS7_RS0122525) and (YS7_RS0114055 or YS7_RS0122535 or YS7_RS0107320) | -
NADH9: NADH dehydrogenase (demethylmenaquinone-8 & 0 protons) | 2-Demethylmenaquinone 8 + H+ + NADH -> 2-Demethylmenaquinol 8 + NAD+ | cytosol | 1.6.5.3 | YS7_RS0102450 | -
DMSORdmqpp: Dimethyl sulfoxide reductase (2-demethylmenaquinone), periplasmatic | 2-Demethylmenaquinol 8 [cytosol] + Dimethyl sulfoxide [periplasm] -> 2-Demethylmenaquinone 8 [cytosol] + Dimethyl sulfide [periplasm] + H2O [periplasm] | several | - | - | -
TMAOR2: Trimethylamine N-oxide reductase (demethylmenaquinol 8) | 2-Demethylmenaquinol 8 + H+ + Trimethylamine N-oxide -> 2-Demethylmenaquinone 8 + H2O + trimethylamine | cytosol | 1.6.6.9 | (YS7_RS0114055 or YS7_RS0107320 or YS7_RS0122535) and (YS7_RS0122525 or YS7_RS0107330) and (YS7_RS0114060 or YS7_RS0122530) | -

Genes: YS7_RS0114060, YS7_RS0122530, YS7_RS0122525, YS7_RS0107330, YS7_RS0114055, YS7_RS0107320, YS7_RS0122535, YS7_RS0116605, YS7_RS0100695, YS7_RS0112455, YS7_RS0109170, YS7_RS0109185, YS7_RS0100690, YS7_RS0112450, YS7_RS0102450, 1182761.3.1268_51.peg, YS7_RS0114225